One subsystem of Path2Models BMID000000140466, a genome-scale metabolic model of Macaca mulatta: 9 reactions and 21 genes.
The model assigns no subsystems; reactions are grouped by the KEGG pathway of their KEGG reaction, so a group may be only a fragment of its pathway. Arrows are two-way because the pipeline did not curate directions.

- FADH2 + OPC4-trans-2-enoyl-CoA <=> OPC4-CoA + FAD in the intracellular. R07896 (EC 1.3.3.6), encoded by ACOX1 or ACOX3.
- CoA + OPC6-3-ketoacyl-CoA <=> acetyl-CoA(4-) + OPC4-CoA in the intracellular. R07895 (EC 2.3.1.16), encoded by ACAA1.
- CoA + OPC4-3-ketoacyl-CoA <=> acetyl-CoA(4-) + jasmonoyl-CoA in the intracellular. R07899 (EC 2.3.1.16), encoded by ACAA1.
- CoA + OPC8-3-ketoacyl-CoA <=> acetyl-CoA(4-) + OPC6-CoA in the intracellular. R07891 (EC 2.3.1.16), encoded by ACAA1.
- FADH2 + OPC6-trans-2-enoyl-CoA <=> OPC6-CoA + FAD in the intracellular. R07892 (EC 1.3.3.6), encoded by ACOX1 or ACOX3.
- FADH2 + OPC8-trans-2-enoyl-CoA <=> OPC8-CoA + FAD in the intracellular. R07888 (EC 1.3.3.6), encoded by ACOX1 or ACOX3.
- 2 H2O + stearidonate + an oxidized electron acceptor <=> AH2 + dioxygen + alpha-linolenate in the intracellular. R07861 (EC 1.14.19.-), encoded by FADS2.
- alpha-linolenate + 1-acylglycerophosphocholine <=> a 1,2-diacyl-sn-glycero-3-phosphocholine + H2O in the intracellular. R07859 (EC 3.1.1.4), encoded by PLA2G4B or PLA2G1B or PLA2G12A or PLA2G6 or PLA2G2E or PLA2G2A or PLA2G5 or PLA2G2D or PLA2G4D or PLA2G4F or PLA2G12B or PLA2G4A or PLA2G2C or LOC717517 or PLA2G3 or PLA2G4C or PLAAT3.
- 2-acylglycerophosphocholine + alpha-linolenate <=> a 1,2-diacyl-sn-glycero-3-phosphocholine + H2O in the intracellular. R07860 (EC 3.1.1.32), encoded by PLAAT3 or PLA2G4B or PLA2G1B or PLA2G12A or PLA2G6 or PLA2G2E or PLA2G2A or PLA2G5 or PLA2G2D or PLA2G4D or PLA2G4F or PLA2G12B or PLA2G4A or PLA2G2C or LOC717517 or PLA2G3 or PLA2G4C.

Genes: ACOX1, ACOX3, ACAA1, PLA2G4B, PLA2G1B, PLA2G12A, PLA2G6, PLA2G2E, PLA2G2A, PLA2G5, PLA2G2D, PLA2G4D, PLA2G4F, PLA2G12B, PLA2G4A, PLA2G2C, LOC717517, PLA2G3, PLA2G4C, PLAAT3, FADS2

Subsystem: alpha-Linolenic acid metabolism